A KEGG organism pathway
Organism: Bacillus thuringiensis serovar kurstaki HD73 (Prokaryotes > Bacteria > Bacilli > Bacillus)
The steps and any description are KEGG's general ones. This genome's genes are matched to them by orthology.

[Reaction sequence 1]
Step 1: Phosphoenolpyruvate + D-Erythrose 4-phosphate => 2-Dehydro-3-deoxy-D-arabino-heptonate 7-phosphate. Phosphoenolpyruvate + D-Erythrose 4-phosphate + H2O <=> 2-Dehydro-3-deoxy-D-arabino-heptonate 7-phosphate + Orthophosphate (R01826, EC 2.5.1.54). Catalysed by 3-deoxy-7-phosphoheptulonate synthase / chorismate mutase: HD73_3027, HD73_4988.
Step 2: 2-Dehydro-3-deoxy-D-arabino-heptonate 7-phosphate => 3-Dehydroquinate. 2-Dehydro-3-deoxy-D-arabino-heptonate 7-phosphate <=> 3-Dehydroquinate + Orthophosphate (R03083, EC 4.2.3.4). Catalysed by 3-dehydroquinate synthase: HD73_1746.
Step 3: 3-Dehydroquinate <=> 3-Dehydroshikimate. 3-Dehydroquinate <=> 3-Dehydroshikimate + H2O (R03084, EC 4.2.1.10). Catalysed by 3-dehydroquinate dehydratase II: HD73_4502.
Step 4: 3-Dehydroshikimate <=> Shikimate. Shikimate + NADP+ <=> 3-Dehydroshikimate + NADPH + H+ (R02413, EC 1.1.1.25). Catalysed by shikimate dehydrogenase: HD73_4640.
Step 5: Shikimate => Shikimate 3-phosphate. ATP + Shikimate <=> ADP + Shikimate 3-phosphate (R02412, EC 2.7.1.71). Catalysed by shikimate kinase: HD73_4539.
Step 6: Shikimate 3-phosphate <=> 5-O-(1-Carboxyvinyl)-3-phosphoshikimate. Phosphoenolpyruvate + Shikimate 3-phosphate <=> Orthophosphate + 5-O-(1-Carboxyvinyl)-3-phosphoshikimate (R03460, EC 2.5.1.19). Catalysed by 3-phosphoshikimate 1-carboxyvinyltransferase: HD73_3031.
Step 7: 5-O-(1-Carboxyvinyl)-3-phosphoshikimate => Chorismate. 5-O-(1-Carboxyvinyl)-3-phosphoshikimate <=> Chorismate + Orthophosphate (R01714, EC 4.2.3.5). Catalysed by chorismate synthase: HD73_1745, HD73_3028.

[Reaction sequence 2]
Step 1: Chorismate => Anthranilate. Chorismate + Ammonia <=> Anthranilate + Pyruvate + H2O (R00985, EC 4.1.3.27). Catalysed by anthranilate synthase component I: HD73_1464; anthranilate synthase component II: HD73_1465. Alternatively: Chorismate + L-Glutamine <=> Anthranilate + Pyruvate + L-Glutamate (R00986, EC 4.1.3.27). Catalysed by anthranilate synthase component I: HD73_1464; anthranilate synthase component II: HD73_1465.
Step 2: Anthranilate <=> N-(5-Phospho-D-ribosyl)anthranilate. N-(5-Phospho-D-ribosyl)anthranilate + Diphosphate <=> Anthranilate + 5-Phospho-alpha-D-ribose 1-diphosphate (R01073, EC 2.4.2.18). Catalysed by anthranilate phosphoribosyltransferase: HD73_1466.
Step 3: N-(5-Phospho-D-ribosyl)anthranilate <=> 1-(2-Carboxyphenylamino)-1-deoxy-D-ribulose 5-phosphate (R03509, EC 5.3.1.24). Catalysed by phosphoribosylanthranilate isomerase: HD73_1468.
Step 4: 1-(2-Carboxyphenylamino)-1-deoxy-D-ribulose 5-phosphate <=> Indoleglycerol phosphate. 1-(2-Carboxyphenylamino)-1-deoxy-D-ribulose 5-phosphate <=> Indoleglycerol phosphate + CO2 + H2O (R03508, EC 4.1.1.48). Catalysed by indole-3-glycerol phosphate synthase: HD73_1467.
Step 5: Indoleglycerol phosphate <=> L-Tryptophan. L-Serine + Indoleglycerol phosphate <=> L-Tryptophan + D-Glyceraldehyde 3-phosphate + H2O (R02722, EC 4.2.1.20). Catalysed by tryptophan synthase alpha chain: HD73_1470; tryptophan synthase beta chain: HD73_1469.

[Further reactions]
- Chorismate <=> Prephenate (R01715, EC 5.4.99.5). Catalysed by 3-deoxy-7-phosphoheptulonate synthase / chorismate mutase: HD73_3027, HD73_4988.
- Prephenate => Phenylpyruvate. Prephenate <=> Phenylpyruvate + H2O + CO2 (R01373, EC 4.2.1.51). Catalysed by prephenate dehydratase: HD73_4742.
- Phenylpyruvate <=> L-Phenylalanine. L-Phenylalanine + 2-Oxoglutarate <=> Phenylpyruvate + L-Glutamate (R00694, EC 2.6.1.1, 2.6.1.9). Catalysed by aspartate aminotransferase: HD73_1778; histidinol-phosphate aminotransferase: HD73_1748, HD73_3029.
- Prephenate <=> 3-(4-Hydroxyphenyl)pyruvate. Prephenate + NAD+ <=> 3-(4-Hydroxyphenyl)pyruvate + CO2 + NADH + H+ (R01728, EC 1.3.1.12). Catalysed by prephenate dehydrogenase: HD73_3030.
- 3-(4-Hydroxyphenyl)pyruvate <=> L-Tyrosine. L-Tyrosine + 2-Oxoglutarate <=> 3-(4-Hydroxyphenyl)pyruvate + L-Glutamate (R00734, EC 2.6.1.1, 2.6.1.9). Catalysed by aspartate aminotransferase: HD73_1778; histidinol-phosphate aminotransferase: HD73_1748, HD73_3029.
- L-Arogenate => L-Phenylalanine. L-Arogenate <=> L-Phenylalanine + H2O + CO2 (R00691, EC 4.2.1.51). Catalysed by prephenate dehydratase: HD73_4742.
- Indoleglycerol phosphate <=> Indole. Indoleglycerol phosphate <=> Indole + D-Glyceraldehyde 3-phosphate (R02340, EC 4.2.1.20). Catalysed by tryptophan synthase alpha chain: HD73_1470; tryptophan synthase beta chain: HD73_1469.
- Indole => L-Tryptophan. L-Serine + Indole <=> L-Tryptophan + H2O (R00674, EC 4.2.1.20). Catalysed by tryptophan synthase alpha chain: HD73_1470; tryptophan synthase beta chain: HD73_1469.
- L-Phenylalanine => L-Tyrosine. Tetrahydrobiopterin + L-Phenylalanine + Oxygen <=> Dihydrobiopterin + L-Tyrosine + H2O (R01795, EC 1.14.16.1). Catalysed by phenylalanine-4-hydroxylase: HD73_4665.

This pathway is Phenylalanine, tyrosine and tryptophan biosynthesis - Bacillus thuringiensis serovar kurstaki HD73.
KEGG pathway btt00400
Class: Metabolism > Amino acid metabolism

[Modules complete in this genome]
- Shikimate pathway, phosphoenolpyruvate + erythrose-4P => chorismate (M00022)
- Tryptophan biosynthesis, chorismate => tryptophan (M00023)
